# Biosynthesis of cofactors - Agrococcus sp. SL85
KEGG pathway agrs01240
Organism: Agrococcus sp. SL85 (Prokaryotes > Bacteria > Actinomycetota > Agrococcus)
Genes are placed on KEGG's reference pathway by orthology. The organism may not use every step.
Only part of this genome's gene assignments is listed here.
Class: Pathway map

Adenine ribonucleotide biosynthesis, IMP => ADP,ATP (module M00049, complete in this genome)
(1) IMP => N6-(1,2-Dicarboxyethyl)-AMP. Reaction R01135.
(2) N6-(1,2-Dicarboxyethyl)-AMP => AMP. N6-(1,2-Dicarboxyethyl)-AMP <=> Fumarate + AMP (R01083, EC 4.3.2.2). Catalysed by adenylosuccinate lyase: purB (OVA14_04185).
(3) AMP => ADP. Reaction R00127 or R00333.
(4) ADP => ATP. ATP + NDP <=> ADP + Nucleoside triphosphate (R00331, EC 2.7.4.6). Catalysed by nucleoside-diphosphate kinase: ndk (OVA14_12525).

Pyrimidine ribonucleotide biosynthesis, UMP => UDP/UTP,CDP/CTP (module M00052, partly present)
(1) UMP <=> UDP. ATP + UMP <=> ADP + UDP (R00158, EC 2.7.4.22). Catalysed by uridylate kinase: pyrH (OVA14_09845).
(2) UDP <=> UTP. ATP + UDP <=> ADP + UTP (R00156, EC 2.7.4.6). Catalysed by nucleoside-diphosphate kinase: ndk.
(3) UTP => CTP. Reaction R00571 or R00573.
(4) CTP <=> CDP. ATP + CDP <=> ADP + CTP (R00570, EC 2.7.4.6). Catalysed by nucleoside-diphosphate kinase: ndk.

Further reactions
L-Glutamate => L-Glutamyl-tRNA(Glu). tRNA(Glu) + L-Glutamate + ATP <=> L-Glutamyl-tRNA(Glu) + Diphosphate + AMP (R05578, EC 6.1.1.17). Catalysed by glutamyl-tRNA synthetase: gltX (OVA14_08325).
5-Aminolevulinate => Porphobilinogen. 2 5-Aminolevulinate <=> Porphobilinogen + 2 H2O (R00036, EC 4.2.1.24). Catalysed by porphobilinogen synthase: hemB (OVA14_04895).
GTP => 2,5-Diamino-6-(5-phospho-D-ribosylamino)pyrimidin-4(3H)-one. GTP + 4 H2O <=> Formate + 2,5-Diamino-6-(5-phospho-D-ribosylamino)pyrimidin-4(3H)-one + 2 Orthophosphate (R00425, EC 3.5.4.25). Catalysed by 3,4-dihydroxy 2-butanone 4-phosphate synthase / GTP cyclohydrolase II: ribB (OVA14_07390).
D-Ribulose 5-phosphate => L-3,4-Dihydroxybutan-2-one 4-phosphate. D-Ribulose 5-phosphate <=> L-3,4-Dihydroxybutan-2-one 4-phosphate + Formate (R07281, EC 4.1.99.12). Catalysed by 3,4-dihydroxy 2-butanone 4-phosphate synthase / GTP cyclohydrolase II: ribB.
5-Amino-6-(1-D-ribitylamino)uracil + L-3,4-Dihydroxybutan-2-one 4-phosphate => 6,7-Dimethyl-8-(D-ribityl)lumazine. 5-Amino-6-(1-D-ribitylamino)uracil + L-3,4-Dihydroxybutan-2-one 4-phosphate <=> 6,7-Dimethyl-8-(D-ribityl)lumazine + 2 H2O + Orthophosphate (R04457, EC 2.5.1.78). Catalysed by 6,7-dimethyl-8-ribityllumazine synthase: ribH (OVA14_07385).
Thiamin monophosphate => Thiamin diphosphate. ATP + Thiamin monophosphate <=> ADP + Thiamin diphosphate (R00617, EC 2.7.4.16). Catalysed by thiamine-monophosphate kinase: thiL (OVA14_01000).
Nicotinate D-ribonucleotide => Deamino-NAD+. ATP + Nicotinate D-ribonucleotide <=> Diphosphate + Deamino-NAD+ (R03005, EC 2.7.7.18). Catalysed by nicotinate-nucleotide adenylyltransferase: nadD (OVA14_12470).
6-(Hydroxymethyl)-7,8-dihydropterin => Dihydropteroate. 6-(Hydroxymethyl)-7,8-dihydropterin + 4-Aminobenzoate <=> Dihydropteroate + H2O (R03066, EC 2.5.1.15). Catalysed by dihydropteroate synthase: folP (OVA14_03010).
6-Hydroxymethyl-7,8-dihydropterin diphosphate => Dihydropteroate. 6-Hydroxymethyl-7,8-dihydropterin diphosphate + 4-Aminobenzoate <=> Diphosphate + Dihydropteroate (R03067, EC 2.5.1.15). Catalysed by dihydropteroate synthase: folP.
2-Oxo-3-hydroxy-4-phosphobutanoate <=> O-Phospho-4-hydroxy-L-threonine. O-Phospho-4-hydroxy-L-threonine + 2-Oxoglutarate <=> 2-Oxo-3-hydroxy-4-phosphobutanoate + L-Glutamate (R05085, EC 2.6.1.52). Catalysed by phosphoserine aminotransferase: serC (OVA14_01705).
Pantetheine 4'-phosphate => Dephospho-CoA. ATP + Pantetheine 4'-phosphate <=> Diphosphate + Dephospho-CoA (R03035, EC 2.7.7.3). Catalysed by pantetheine-phosphate adenylyltransferase: coaD (OVA14_00980).
L-Glutamine => Carbamoyl phosphate. 2 ATP + L-Glutamine + HCO3- + H2O <=> 2 ADP + Orthophosphate + L-Glutamate + Carbamoyl phosphate (R00575, EC 6.3.5.5). Catalysed by carbamoyl-phosphate synthase large subunit: carB (OVA14_11115); carbamoyl-phosphate synthase small subunit: carA (OVA14_11110).
Orotate + 5-Phospho-alpha-D-ribose 1-diphosphate => Orotidine 5'-phosphate. Orotidine 5'-phosphate + Diphosphate <=> Orotate + 5-Phospho-alpha-D-ribose 1-diphosphate (R01870, EC 2.4.2.10). Catalysed by orotate phosphoribosyltransferase: pyrE (OVA14_05750).
(2S)-Lactyl-2-diphospho-5'-guanosine + 7,8-Didemethyl-8-hydroxy-5-deazariboflavin => Coenzyme F420-0. 7,8-Didemethyl-8-hydroxy-5-deazariboflavin + (2S)-Lactyl-2-diphospho-5'-guanosine <=> Coenzyme F420-0 + GMP (R09398, EC 2.7.8.28). Catalysed by LPPG:FO 2-phospho-L-lactate transferase: cofD (OVA14_00955).
L-Aspartate => beta-Alanine. L-Aspartate <=> beta-Alanine + CO2 (R00489, EC 4.1.1.11). Catalysed by aspartate 1-decarboxylase: panD (OVA14_07545).
(R)-Pantoate + beta-Alanine => Pantothenate. ATP + (R)-Pantoate + beta-Alanine <=> AMP + Diphosphate + Pantothenate (R02473, EC 6.3.2.1). Catalysed by pantoate--beta-alanine ligase: panC (OVA14_02975).
Pantothenate => D-4'-Phosphopantothenate. ATP + Pantothenate <=> ADP + D-4'-Phosphopantothenate (R03018, EC 2.7.1.33). Catalysed by type I pantothenate kinase: coaA (OVA14_02370).
D-Ribose 5-phosphate + D-Glyceraldehyde 3-phosphate + L-Glutamine => Pyridoxal phosphate. D-Ribose 5-phosphate + D-Glyceraldehyde 3-phosphate + L-Glutamine <=> Pyridoxal phosphate + L-Glutamate + 3 H2O + Orthophosphate (R10089, EC 4.3.3.6). Catalysed by pyridoxal 5'-phosphate synthase pdxS subunit: pdxS (OVA14_10930); pyridoxal 5'-phosphate synthase pdxT subunit: pdxT (OVA14_10935).
Enzyme N6-(dihydrolipoyl)lysine <=> Enzyme N6-(lipoyl)lysine. Enzyme N6-(dihydrolipoyl)lysine + NAD+ <=> Enzyme N6-(lipoyl)lysine + NADH + H+ (R07618, EC 1.8.1.4). Catalysed by dihydrolipoyl dehydrogenase: lpdA (OVA14_10660).
L-Methionine => S-Adenosyl-L-methionine. Orthophosphate + Diphosphate + S-Adenosyl-L-methionine <=> ATP + L-Methionine + H2O (R00177, EC 2.5.1.6). Catalysed by S-adenosylmethionine synthetase: metK (OVA14_11140).

Other genes on the map
folK (OVA14_03005): 2-amino-4-hydroxy-6-hydroxymethyldihydropteridine diphosphokinase [K00950; EC 2.7.6.3]

Modules complete in this genome
Adenine ribonucleotide biosynthesis, IMP => ADP,ATP (M00049)
Pyridoxal phosphate biosynthesis, R5P + glyceraldehyde-3P + glutamine => pyridoxal-P (M00916)
